Path2Models BMID000000140767: Thiamine metabolism
Organism: Methylobacterium radiotolerans (strain ATCC 27329 / DSM 1819 / JCM 2831)
12 reactions and 19 genes.
The model assigns no subsystems; reactions are grouped by the KEGG pathway of their KEGG reaction, so a group may be only a fragment of its pathway. Arrows are two-way because the pipeline did not curate directions.

- H2O + Thiamine ⇌ H(+) + 4-amino-5-hydroxymethyl-2-methylpyrimidine + 5-(2-hydroxyethyl)-4-methylthiazole in the intracellular. Thiamin hydrolase (EC 3.5.99.2), encoded by tenA. KEGG R02133.
- 4-amino-5-hydroxymethyl-2-methylpyrimidine ⇌ 5-amino-1-(5-phosphonato-D-ribosyl)imidazol-3-ium in the intracellular. R03472, encoded by thiC. KEGG R03472.
- H(+) + ADP + 4-amino-2-methyl-5-phosphonatomethylpyrimidine(2-) ⇌ ATP + 4-amino-5-hydroxymethyl-2-methylpyrimidine in the intracellular. ATP:4-amino-5-hydroxymethyl-2-methylpyrimidine 5-phosphotransferase (EC 2.7.1.49), encoded by thiD or MetaCyc_GJB5_1977_MONOMER. KEGG R03471.
- H(+) + ADP + 4-methyl-5-(2-phosphonatooxyethyl)thiazole(2-) ⇌ ATP + 5-(2-hydroxyethyl)-4-methylthiazole in the intracellular. ATP:4-methyl-5-(2-hydroxyethyl)-thiazole 2-phosphotransferase (EC 2.7.1.50), no gene assigned. KEGG R04448.
- 2-iminoacetate ⇌ glycine in the intracellular. glycine oxidase (EC 1.4.3.19), encoded by thiO. KEGG R07463.
- L-cysteine zwitterion + [Enzyme]-cysteine ⇌ L-alanine zwitterion + [Enzyme]-S-sulfanylcysteine in the intracellular. L-cysteine:[ThiI] sulfurtransferase (EC 2.8.1.7), encoded by MRAD2831_RS35460 or MRAD2831_RS35485 or MRAD2831_RS39015. KEGG R07460.
- 2-Methyl-4-amino-5-hydroxymethylpyrimidine diphosphate + ADP ⇌ ATP + 4-amino-2-methyl-5-phosphonatomethylpyrimidine(2-) in the intracellular. ATP:4-amino-2-methyl-5-phosphomethylpyrimidine phosphotransferase (EC 2.7.4.7), encoded by thiD or MetaCyc_GJB5_1977_MONOMER. KEGG R04509.
- H(+) + 2-Methyl-4-amino-5-hydroxymethylpyrimidine diphosphate + 4-methyl-5-(2-phosphonatooxyethyl)thiazole(2-) ⇌ diphosphate(3-) + thiamine(1+) monophosphate(2-) in the intracellular. 2-methyl-4-amino-5-hydroxymethylpyrimidine-diphosphate:4-methyl-5-(2-phosphoethyl)-thiazole 2-methyl-4-aminopyridine-5-methenyltransferase (EC 2.5.1.3), encoded by MRAD2831_RS32790 or MRAD2831_RS34890 or thiE or MetaCyc_GJB5_157_MONOMER or MetaCyc_GJB5_583_MONOMER or MetaCyc_GJB5_1978_MONOMER. KEGG R03223.
- ATP + thiamine(1+) monophosphate(2-) ⇌ ADP + Thiamine diphosphate in the intracellular. ATP:thiamin-phosphate phosphotransferase (EC 2.7.4.16), encoded by thiL or MetaCyc_GJB5_4023_MONOMER. KEGG R00617.
- H2O + Thiamine diphosphate ⇌ H(+) + thiamine(1+) monophosphate(2-) + phosphate in the intracellular. Thiamin diphosphate phosphohydrolase (EC 3.6.1.15), encoded by thiL. KEGG R00615.
- H(+) + pyruvate + D-glyceraldehyde 3-phosphate ⇌ CO(2) + 1-deoxy-D-xylulose 5-phosphate(2-) in the intracellular. 1-Deoxy-D-xylulose-5-phosphate pyruvate-lyase (carboxylating) (EC 2.2.1.7), encoded by dxs or dxs or MetaCyc_GJB5_3497_MONOMER or MetaCyc_GJB5_4037_MONOMER. KEGG R05636.
- 2-(2-carboxy-4-methylthiazol-5-yl)ethyl phosphate ⇌ (R,Z)- 2-(2-carboxy-4-methylthiazol-5(2H)-ylidene)ethyl phosphate in the intracellular. 2-(2-carboxy-4-methylthiazol-5-yl)ethyl phosphate isomerase (EC 5.3.99.10), no gene assigned. KEGG R09977.